Pathway: Purine metabolism - Halomonas sp. GFAJ-1
KEGG pathway hag00230
Organism: Halomonas sp. GFAJ-1 (Prokaryotes > Bacteria > other Gammaproteobacteria > Halomonas)
Derived from the reference map by orthology, which does not show that the pathway is active here.
Class: Metabolism > Nucleotide metabolism

De novo purine biosynthesis, PRPP + glutamine => IMP (module M00048, complete in this genome)
1. 5-Phospho-alpha-D-ribose 1-diphosphate + L-Glutamine => 5-Phosphoribosylamine. 5-Phosphoribosylamine + Diphosphate + L-Glutamate <=> L-Glutamine + 5-Phospho-alpha-D-ribose 1-diphosphate + H2O (R01072, EC 2.4.2.14). Catalysed by amidophosphoribosyltransferase: BB497_13625.
2. 5-Phosphoribosylamine => 5'-Phosphoribosylglycinamide. ATP + 5-Phosphoribosylamine + Glycine <=> ADP + Orthophosphate + 5'-Phosphoribosylglycinamide (R04144, EC 6.3.4.13). Catalysed by phosphoribosylamine---glycine ligase: BB497_15390.
3. 5'-Phosphoribosylglycinamide => 5'-Phosphoribosyl-N-formylglycinamide. 10-Formyltetrahydrofolate + 5'-Phosphoribosylglycinamide <=> Tetrahydrofolate + 5'-Phosphoribosyl-N-formylglycinamide (R04325, EC 2.1.2.2). Catalysed by phosphoribosylglycinamide formyltransferase 1: BB497_13560.
4. 5'-Phosphoribosyl-N-formylglycinamide => 2-(Formamido)-N1-(5'-phosphoribosyl)acetamidine. ATP + 5'-Phosphoribosyl-N-formylglycinamide + L-Glutamine + H2O <=> ADP + Orthophosphate + 2-(Formamido)-N1-(5'-phosphoribosyl)acetamidine + L-Glutamate (R04463, EC 6.3.5.3). Catalysed by phosphoribosylformylglycinamidine synthase: BB497_06705.
5. 2-(Formamido)-N1-(5'-phosphoribosyl)acetamidine => Aminoimidazole ribotide. ATP + 2-(Formamido)-N1-(5'-phosphoribosyl)acetamidine <=> ADP + Orthophosphate + Aminoimidazole ribotide (R04208, EC 6.3.3.1). Catalysed by phosphoribosylformylglycinamidine cyclo-ligase: BB497_13555.
6. Aminoimidazole ribotide => 5-Carboxyamino-1-(5-phospho-D-ribosyl)imidazole. ATP + Aminoimidazole ribotide + HCO3- <=> ADP + Orthophosphate + 5-Carboxyamino-1-(5-phospho-D-ribosyl)imidazole (R07404, EC 6.3.4.18). Catalysed by 5-(carboxyamino)imidazole ribonucleotide synthase: BB497_15710.
7. 5-Carboxyamino-1-(5-phospho-D-ribosyl)imidazole <=> 1-(5-Phospho-D-ribosyl)-5-amino-4-imidazolecarboxylate (R07405, EC 5.4.99.18). Catalysed by 5-(carboxyamino)imidazole ribonucleotide mutase: BB497_15715.
8. 1-(5-Phospho-D-ribosyl)-5-amino-4-imidazolecarboxylate <=> 1-(5'-Phosphoribosyl)-5-amino-4-(N-succinocarboxamide)-imidazole. ATP + 1-(5-Phospho-D-ribosyl)-5-amino-4-imidazolecarboxylate + L-Aspartate <=> ADP + Orthophosphate + 1-(5'-Phosphoribosyl)-5-amino-4-(N-succinocarboxamide)-imidazole (R04591, EC 6.3.2.6). Catalysed by phosphoribosylaminoimidazole-succinocarboxamide synthase: BB497_06780.
9. 1-(5'-Phosphoribosyl)-5-amino-4-(N-succinocarboxamide)-imidazole <=> 1-(5'-Phosphoribosyl)-5-amino-4-imidazolecarboxamide. 1-(5'-Phosphoribosyl)-5-amino-4-(N-succinocarboxamide)-imidazole <=> Fumarate + 1-(5'-Phosphoribosyl)-5-amino-4-imidazolecarboxamide (R04559, EC 4.3.2.2). Catalysed by adenylosuccinate lyase: BB497_08650.
10. 1-(5'-Phosphoribosyl)-5-amino-4-imidazolecarboxamide => 1-(5'-Phosphoribosyl)-5-formamido-4-imidazolecarboxamide. 10-Formyltetrahydrofolate + 1-(5'-Phosphoribosyl)-5-amino-4-imidazolecarboxamide <=> Tetrahydrofolate + 1-(5'-Phosphoribosyl)-5-formamido-4-imidazolecarboxamide (R04560, EC 2.1.2.3). Catalysed by phosphoribosylaminoimidazolecarboxamide formyltransferase / IMP cyclohydrolase: BB497_11845.
11. 1-(5'-Phosphoribosyl)-5-formamido-4-imidazolecarboxamide <=> IMP. IMP + H2O <=> 1-(5'-Phosphoribosyl)-5-formamido-4-imidazolecarboxamide (R01127, EC 3.5.4.10). Catalysed by phosphoribosylaminoimidazolecarboxamide formyltransferase / IMP cyclohydrolase: BB497_11845.

Adenine ribonucleotide degradation, AMP => Urate (module M00958, complete in this genome)
1. AMP => IMP. Reaction R00181. No gene is listed for this step.
2. IMP => Inosine. IMP + H2O <=> Inosine + Orthophosphate (R01126, EC 3.1.3.5, 3.1.3.-). Catalysed by 5'/3'-nucleotidase: BB497_16320; GMP/IMP 5'-nucleotidase: BB497_15125.
3. From the substrate of step 1: AMP => Adenosine. AMP + H2O <=> Adenosine + Orthophosphate (R00183, EC 3.1.3.5). Catalysed by 5'/3'-nucleotidase: BB497_16320.
4. Adenosine => Inosine. Adenosine + H2O <=> Inosine + Ammonia (R01560, EC 3.5.4.4). Catalysed by purine-nucleoside/S-methyl-5'-thioadenosine phosphorylase / adenosine deaminase: BB497_02075.
5. Inosine <=> Hypoxanthine. Inosine + Orthophosphate <=> Hypoxanthine + alpha-D-Ribose 1-phosphate (R01863, EC 2.4.2.1). Catalysed by purine-nucleoside phosphorylase: BB497_07675; purine-nucleoside/S-methyl-5'-thioadenosine phosphorylase / adenosine deaminase: BB497_02075.
6. Hypoxanthine => Xanthine. Hypoxanthine + NAD+ + H2O <=> Xanthine + NADH + H+ (R01768, EC 1.17.1.4). Catalysed by xanthine dehydrogenase small subunit: BB497_01805; xanthine dehydrogenase large subunit: BB497_01810.
7. Xanthine => Urate. Xanthine + NAD+ + H2O <=> Urate + NADH + H+ (R02103, EC 1.17.1.4). Catalysed by xanthine dehydrogenase small subunit: BB497_01805; xanthine dehydrogenase large subunit: BB497_01810.

Guanine ribonucleotide biosynthesis, IMP => GDP,GTP (module M00050, complete in this genome)
1. IMP => Xanthosine 5'-phosphate. IMP + NAD+ + H2O <=> Xanthosine 5'-phosphate + NADH + H+ (R01130, EC 1.1.1.205). Catalysed by IMP dehydrogenase: BB497_07215.
2. Xanthosine 5'-phosphate => GMP. ATP + Xanthosine 5'-phosphate + Ammonia <=> AMP + Diphosphate + GMP (R01230, EC 6.3.5.2). Catalysed by GMP synthase (glutamine-hydrolysing): BB497_07625, BB497_07220. Alternatively: ATP + Xanthosine 5'-phosphate + L-Glutamine + H2O <=> AMP + Diphosphate + GMP + L-Glutamate (R01231, EC 6.3.5.2). Catalysed by GMP synthase (glutamine-hydrolysing): BB497_07625, BB497_07220.
3. GMP <=> GDP. ATP + GMP <=> ADP + GDP (R00332, EC 2.7.4.8). Catalysed by guanylate kinase: BB497_04200.
4. GDP <=> GTP. ATP + GDP <=> ADP + GTP (R00330, EC 2.7.4.6). Catalysed by nucleoside-diphosphate kinase: BB497_00620.

Adenine ribonucleotide biosynthesis, IMP => ADP,ATP (module M00049, complete in this genome)
1. IMP => N6-(1,2-Dicarboxyethyl)-AMP. GTP + IMP + L-Aspartate <=> GDP + Orthophosphate + N6-(1,2-Dicarboxyethyl)-AMP (R01135, EC 6.3.4.4). Catalysed by adenylosuccinate synthase: BB497_10340.
2. N6-(1,2-Dicarboxyethyl)-AMP => AMP. N6-(1,2-Dicarboxyethyl)-AMP <=> Fumarate + AMP (R01083, EC 4.3.2.2). Catalysed by adenylosuccinate lyase: BB497_08650.
3. AMP <=> ADP. ATP + AMP <=> 2 ADP (R00127, EC 2.7.4.3). Catalysed by adenylate kinase: BB497_06815.
4. ADP <=> ATP. ATP + NDP <=> ADP + Nucleoside triphosphate (R00331, EC 2.7.4.6). Catalysed by nucleoside-diphosphate kinase: BB497_00620.

Deoxyribonucleotide biosynthesis, ADP/GDP/CDP/UDP => dATP/dGTP/dCTP/dUTP (module M00053, complete in this genome)
1. ADP => dADP. dADP + Thioredoxin disulfide + H2O <=> Thioredoxin + ADP (R02017, EC 1.17.4.1). Catalysed by ribonucleoside-diphosphate reductase alpha chain: BB497_03190, BB497_10955; ribonucleoside-diphosphate reductase beta chain: BB497_10960.
2. dADP <=> dATP. ATP + dADP <=> ADP + dATP (R01137, EC 2.7.4.6). Catalysed by nucleoside-diphosphate kinase: BB497_00620.
3. New starting compound: GDP => dGDP. dGDP + Thioredoxin disulfide + H2O <=> GDP + Thioredoxin (R02019, EC 1.17.4.1). Catalysed by ribonucleoside-diphosphate reductase alpha chain: BB497_03190, BB497_10955; ribonucleoside-diphosphate reductase beta chain: BB497_10960.
4. dGDP <=> dGTP. ATP + dGDP <=> ADP + dGTP (R01857, EC 2.7.4.6). Catalysed by nucleoside-diphosphate kinase: BB497_00620.
5. New starting compound: CDP => dCDP. dCDP + Thioredoxin disulfide + H2O <=> Thioredoxin + CDP (R02024, EC 1.17.4.1). Catalysed by ribonucleoside-diphosphate reductase alpha chain: BB497_03190, BB497_10955; ribonucleoside-diphosphate reductase beta chain: BB497_10960.
6. dCDP => dCTP. ATP + dCDP <=> ADP + dCTP (R02326, EC 2.7.4.6). Catalysed by nucleoside-diphosphate kinase: BB497_00620.
7. New starting compound: UDP => dUDP. dUDP + Thioredoxin disulfide + H2O <=> Thioredoxin + UDP (R02018, EC 1.17.4.1). Catalysed by ribonucleoside-diphosphate reductase alpha chain: BB497_03190, BB497_10955; ribonucleoside-diphosphate reductase beta chain: BB497_10960.
8. dUDP => dUTP. ATP + dUDP <=> ADP + dUTP (R02331, EC 2.7.4.6). Catalysed by nucleoside-diphosphate kinase: BB497_00620.

Guanine ribonucleotide degradation, GMP => Urate (module M00959, complete in this genome)
1. GMP => Guanosine. GMP + H2O <=> Guanosine + Orthophosphate (R01227, EC 3.1.3.5, 3.1.3.-). Catalysed by 5'/3'-nucleotidase: BB497_16320; GMP/IMP 5'-nucleotidase: BB497_15125.
2. Guanosine <=> Guanine. Guanosine + Orthophosphate <=> Guanine + alpha-D-Ribose 1-phosphate (R02147, EC 2.4.2.1). Catalysed by purine-nucleoside phosphorylase: BB497_07675; purine-nucleoside/S-methyl-5'-thioadenosine phosphorylase / adenosine deaminase: BB497_02075.
3. Guanine => Xanthine. Guanine + H2O <=> Xanthine + Ammonia (R01676, EC 3.5.4.3). Catalysed by guanine deaminase: BB497_01820.
4. Xanthine => Urate. Reaction R02103 (BB497_01805, BB497_01810), as in step 7 of module M00958.

Purine degradation, xanthine => urea (module M00546, partly present)
1. Xanthine => Urate. Reaction R02103 (BB497_01805, BB497_01810), as in step 7 of module M00958.
2. Urate => 5-Hydroxyisourate. Reaction R02106 or R09514. No gene is listed for this step.
3. 5-Hydroxyisourate => 5-Hydroxy-2-oxo-4-ureido-2,5-dihydro-1H-imidazole-5-carboxylate. 5-Hydroxyisourate + H2O <=> 5-Hydroxy-2-oxo-4-ureido-2,5-dihydro-1H-imidazole-5-carboxylate (R06601, EC 3.5.2.17). Catalysed by 5-hydroxyisourate hydrolase: BB497_07025, BB497_05425.
4. 5-Hydroxy-2-oxo-4-ureido-2,5-dihydro-1H-imidazole-5-carboxylate => (S)-Allantoin. 5-Hydroxy-2-oxo-4-ureido-2,5-dihydro-1H-imidazole-5-carboxylate <=> (S)-Allantoin + CO2 (R06604, EC 4.1.1.97). Catalysed by 2-oxo-4-hydroxy-4-carboxy-5-ureidoimidazoline decarboxylase: BB497_07020, BB497_05505.
5. (S)-Allantoin <=> Allantoate. (S)-Allantoin + H2O <=> Allantoate (R02425, EC 3.5.2.5). Catalysed by allantoinase: BB497_05440.
6. Allantoate <=> Urea. Reaction R02422. No gene is listed for this step.

Further reactions
  D-Ribose 5-phosphate => 5-Phospho-alpha-D-ribose 1-diphosphate. ATP + D-Ribose 5-phosphate <=> AMP + 5-Phospho-alpha-D-ribose 1-diphosphate (R01049, EC 2.7.6.1). Catalysed by ribose-phosphate pyrophosphokinase: BB497_09120.
  1-(5'-Phosphoribosyl)-5-amino-4-imidazolecarboxamide <=> 5-Amino-4-imidazolecarboxyamide. 1-(5'-Phosphoribosyl)-5-amino-4-imidazolecarboxamide + Diphosphate <=> 5-Amino-4-imidazolecarboxyamide + 5-Phospho-alpha-D-ribose 1-diphosphate (R04378, EC 2.4.2.7). Catalysed by adenine phosphoribosyltransferase: BB497_13490.
  AMP => Adenine. AMP + H2O <=> Adenine + D-Ribose 5-phosphate (R00182, EC 3.2.2.4). Catalysed by pyrimidine/purine-5'-nucleotide nucleosidase: BB497_12150.
  Adenine => Hypoxanthine. Adenine + H2O <=> Hypoxanthine + Ammonia (R01244, EC 3.5.4.2). Catalysed by adenine deaminase: BB497_13275.
  Hypoxanthine => IMP. IMP + Diphosphate <=> Hypoxanthine + 5-Phospho-alpha-D-ribose 1-diphosphate (R01132, EC 2.4.2.8). Catalysed by hypoxanthine phosphoribosyltransferase: BB497_13415.
  Adenine <=> Deoxyadenosine. Deoxyadenosine + Orthophosphate <=> Adenine + 2-Deoxy-D-ribose 1-phosphate (R02557, EC 2.4.2.1). Catalysed by purine-nucleoside phosphorylase: BB497_07675.
  dAMP <=> dADP. ATP + dAMP <=> ADP + dADP (R01547, EC 2.7.4.3). Catalysed by adenylate kinase: BB497_06815.
  dAMP <=> Deoxyadenosine. dAMP + H2O <=> Deoxyadenosine + Orthophosphate (R02088, EC 3.1.3.5). Catalysed by 5'/3'-nucleotidase: BB497_16320.
  Deoxyinosine <=> Hypoxanthine. Deoxyinosine + Orthophosphate <=> Hypoxanthine + 2-Deoxy-D-ribose 1-phosphate (R02748, EC 2.4.2.1). Catalysed by purine-nucleoside phosphorylase: BB497_07675.
  AMP <=> Adenine. AMP + Diphosphate <=> Adenine + 5-Phospho-alpha-D-ribose 1-diphosphate (R00190, EC 2.4.2.7). Catalysed by adenine phosphoribosyltransferase: BB497_13490.
  Adenosine <=> Adenine. Adenosine + Orthophosphate <=> Adenine + alpha-D-Ribose 1-phosphate (R01561, EC 2.4.2.1). Catalysed by purine-nucleoside phosphorylase: BB497_07675; purine-nucleoside/S-methyl-5'-thioadenosine phosphorylase / adenosine deaminase: BB497_02075.
  Xanthine => Xanthosine 5'-phosphate. Xanthosine 5'-phosphate + Diphosphate <=> Xanthine + 5-Phospho-alpha-D-ribose 1-diphosphate (R02142, EC 2.4.2.22, 2.4.2.8). Catalysed by hypoxanthine phosphoribosyltransferase: BB497_13415; xanthine phosphoribosyltransferase: BB497_13485.
  Xanthosine 5'-phosphate => Xanthosine. Xanthosine 5'-phosphate + H2O <=> Xanthosine + Orthophosphate (R02719, EC 3.1.3.5). Catalysed by 5'/3'-nucleotidase: BB497_16320.
  Xanthosine <=> Xanthine. Xanthosine + Orthophosphate <=> Xanthine + alpha-D-Ribose 1-phosphate (R02297, EC 2.4.2.1). Catalysed by purine-nucleoside phosphorylase: BB497_07675.
  (S)-Allantoin <=> (R)(-)-Allantoin (R03925, EC 5.1.99.3). Catalysed by allantoin racemase: BB497_05090.
  (S)-Ureidoglycine => (S)-Ureidoglycolate. (S)-Ureidoglycine + H2O <=> (S)-Ureidoglycolate + Ammonia (R05554, EC 3.5.3.26). Catalysed by (S)-ureidoglycine aminohydrolase: BB497_05450.
  (S)-Ureidoglycolate <=> Urea + Glyoxylate. (S)-Ureidoglycolate <=> Glyoxylate + Urea (R00776, EC 4.3.2.3). Catalysed by ureidoglycolate lyase: BB497_05455.
  Urea => HCO3- + Ammonia. Urea + 2 H2O <=> HCO3- + 2 Ammonia (R13420, EC 3.5.1.5). Catalysed by urease subunit alpha: BB497_04945; urease subunit beta: BB497_04940; urease subunit gamma: BB497_04935.
  P1,P4-Bis(5'-adenosyl)tetraphosphate => ADP. P1,P4-Bis(5'-adenosyl)tetraphosphate + H2O <=> 2 ADP (R00125, EC 3.6.1.41). Catalysed by bis(5'-nucleosyl)-tetraphosphatase (symmetrical): BB497_16240.
  ATP => AMP. ATP + H2O <=> AMP + Diphosphate (R00087, EC 3.6.1.9). Catalysed by nucleoside triphosphate diphosphatase: BB497_11105.
  3',5'-Cyclic AMP => AMP. 3',5'-Cyclic AMP + H2O <=> AMP (R00191, EC 3.1.4.53). Catalysed by 3',5'-cyclic-AMP phosphodiesterase: BB497_10145.
  Guanine => GMP. GMP + Diphosphate <=> Guanine + 5-Phospho-alpha-D-ribose 1-diphosphate (R01229, EC 2.4.2.22, 2.4.2.8). Catalysed by hypoxanthine phosphoribosyltransferase: BB497_13415; xanthine phosphoribosyltransferase: BB497_13485.
  dGTP => dGMP. dGTP + H2O <=> dGMP + Diphosphate (R01855, EC 3.6.1.-). Catalysed by XTP/dITP diphosphohydrolase: BB497_03895.
  dGMP <=> Deoxyguanosine. dGMP + H2O <=> Deoxyguanosine + Orthophosphate (R01968, EC 3.1.3.5). Catalysed by 5'/3'-nucleotidase: BB497_16320.
  dGMP <=> dGDP. ATP + dGMP <=> ADP + dGDP (R02090, EC 2.7.4.8). Catalysed by guanylate kinase: BB497_04200.
  N6-Succino-2-amino-2'-deoxyadenylate => dZMP. N6-Succino-2-amino-2'-deoxyadenylate <=> dZMP + Fumarate (R12851, EC 4.3.2.2). Catalysed by adenylosuccinate lyase: BB497_08650.
  dZMP => dZDP. dZMP + ATP <=> dZDP + ADP (R12852, EC 2.7.4.8). Catalysed by guanylate kinase: BB497_04200.
  dZDP => dZTP. dZDP + ATP <=> dZTP + ADP (R12853, EC 2.7.4.6). Catalysed by nucleoside-diphosphate kinase: BB497_00620.
  Deoxyguanosine <=> Guanine. Deoxyguanosine + Orthophosphate <=> Guanine + 2-Deoxy-D-ribose 1-phosphate (R01969, EC 2.4.2.1). Catalysed by purine-nucleoside phosphorylase: BB497_07675.
  dGTP => Deoxyguanosine. dGTP + H2O <=> Deoxyguanosine + Triphosphate (R01856, EC 3.1.5.1). Catalysed by dGTPase: BB497_03635.
  GTP => GMP. GTP + H2O <=> GMP + Diphosphate (R00426, EC 3.6.1.9). Catalysed by nucleoside triphosphate diphosphatase: BB497_11105.
  GTP => Guanosine 3'-diphosphate 5'-triphosphate. ATP + GTP <=> AMP + Guanosine 3'-diphosphate 5'-triphosphate (R00429, EC 2.7.6.5). Catalysed by GTP pyrophosphokinase: relA (BB497_11100); GTP diphosphokinase / guanosine-3',5'-bis(diphosphate) 3'-diphosphatase: BB497_04210.
  Guanosine 3'-diphosphate 5'-triphosphate <=> Guanosine 3',5'-bis(diphosphate). Guanosine 3'-diphosphate 5'-triphosphate + H2O <=> Guanosine 3',5'-bis(diphosphate) + Orthophosphate (R03409, EC 3.6.1.11, 3.6.1.40). Catalysed by exopolyphosphatase / guanosine-5'-triphosphate,3'-diphosphate pyrophosphatase: BB497_01040.
  Guanosine 3',5'-bis(diphosphate) <=> GDP. Guanosine 3',5'-bis(diphosphate) + H2O <=> GDP + Diphosphate (R00336, EC 3.1.7.2). Catalysed by GTP diphosphokinase / guanosine-3',5'-bis(diphosphate) 3'-diphosphatase: BB497_04210.
  IDP <=> ITP. ATP + IDP <=> ADP + ITP (R00722, EC 2.7.4.6). Catalysed by nucleoside-diphosphate kinase: BB497_00620.
  ITP => IMP. ITP + H2O <=> IMP + Diphosphate (R00720, EC 3.6.1.66). Catalysed by XTP/dITP diphosphohydrolase: BB497_03895; nucleoside triphosphate diphosphatase: BB497_11105.
  ADP-ribose => D-Ribose 5-phosphate. ADP-ribose + H2O <=> AMP + D-Ribose 5-phosphate (R01054, EC 3.6.1.13, 3.6.1.-). Catalysed by ADP-ribose diphosphatase: nudF (BB497_10135); ADP compounds hydrolase: BB497_15130.
  alpha-D-Ribose 1-phosphate <=> D-Ribose 5-phosphate (R01057, EC 5.4.2.2, 5.4.2.7). Catalysed by phosphoglucomutase: BB497_09650; phosphopentomutase: BB497_07680; phosphomannomutase / phosphoglucomutase: BB497_01225.
  XTP => Xanthosine 5'-phosphate. XTP + H2O <=> Xanthosine 5'-phosphate + Diphosphate (R02720, EC 3.6.1.66). Catalysed by XTP/dITP diphosphohydrolase: BB497_03895.
  dIDP <=> dITP. ATP + dIDP <=> ADP + dITP (R03530, EC 2.7.4.6). Catalysed by nucleoside-diphosphate kinase: BB497_00620.
  dITP => 2'-Deoxyinosine 5'-phosphate. dITP + H2O <=> 2'-Deoxyinosine 5'-phosphate + Diphosphate (R03531, EC 3.6.1.66). Catalysed by XTP/dITP diphosphohydrolase: BB497_03895.
  3'-AMP => Adenosine. 3'-AMP + H2O <=> Adenosine + Orthophosphate (R01562, EC 3.1.3.6). Catalysed by 5'/3'-nucleotidase: BB497_16320.
  Guanosine 3'-phosphate => Guanosine. Guanosine 3'-phosphate + H2O <=> Guanosine + Orthophosphate (R02148, EC 3.1.3.6). Catalysed by 5'/3'-nucleotidase: BB497_16320.
  Sulfate => Adenylyl sulfate. ATP + Sulfate <=> Diphosphate + Adenylyl sulfate (R00529, EC 2.7.7.4). Catalysed by sulfate adenylyltransferase subunit 1: BB497_10160; sulfate adenylyltransferase subunit 2: BB497_10155.

Modules complete in this genome
  De novo purine biosynthesis, PRPP + glutamine => IMP (M00048)
  Adenine ribonucleotide biosynthesis, IMP => ADP,ATP (M00049)
  Guanine ribonucleotide biosynthesis, IMP => GDP,GTP (M00050)
  Deoxyribonucleotide biosynthesis, ADP/GDP/CDP/UDP => dATP/dGTP/dCTP/dUTP (M00053)
  PRPP biosynthesis, ribose-5P => PRPP (M00005)
  Guanine ribonucleotide degradation, GMP => Urate (M00959)
  Adenine ribonucleotide degradation, AMP => Urate (M00958)
